Peptostreptococcus_stomatis_DSM_17678 (TobyL98/RP2_gutFBA): Aminosugar metabolism
Organism: Peptostreptococcus stomatis DSM 17678
8 reactions and 6 genes.

1. N-acetyl-D-mannosamine kinase, EC 2.7.1.60
   ATP + N-acetyl-D-mannosamine -> proton + ADP + N-acetyl-D-mannosamine 6-phosphate(2-)  (cytosol)
   Genes: g.2602.peg.1816

2. UDP-N-acetylglucosamine diphosphorylase, EC 2.7.7.23
   proton + UTP + N-Acetyl-D-glucosamine 1-phosphate -> Diphosphate + UDP-N-acetyl-alpha-D-glucosamine(2-)  (cytosol)
   Genes: 596315.3.peg.1063

3. UDP-N-acetylglucosamine 2-epimerase, EC 5.1.3.14
   UDP-N-acetyl-alpha-D-glucosamine(2-) <-> UDP-N-acetyl-D-mannosamine  (cytosol)
   Genes: unknown gene

4. beta-1,4-N-acetylmannosaminyltransferase
   Undecaprenyl diphospho N-acetyl-glucosamine + UDP-N-acetyl-D-mannosamine <-> proton + UDP + N-Acetyl-beta-D-mannosaminyl-1,4-N-acetyl-D- glucosaminyldiphosphoundecaprenol  (cytosol)
   Genes: unknown gene

5. UDP-N-acetylglucosamine 4-epimerase, EC 5.1.3.2, 5.1.3.7
   UDP-N-acetyl-alpha-D-glucosamine(2-) <-> UDP-N-acetyl-D-galactosamine(2-)  (cytosol)
   Genes: g.2602.peg.1510

6. UDP-N-acetylglucosamine 1-carboxyvinyltransferase (EC 2.5.1.7)
   UDP-N-acetyl-alpha-D-glucosamine(2-) + Phosphoenolpyruvate <-> hydrogenphosphate + UDP-N-acetyl-3-O-(1-carboxyvinyl)-D-glucosamine  (cytosol)
   Genes: g.2602.peg.1175

7. glucosamine-6-phosphate deaminase, EC 3.5.99.6
   Water + D-Glucosamine 6-phosphate -> Ammonium + D-Fructose 6-phosphate  (cytosol)
   Genes: g.2602.peg.975

8. glutamine-fructose-6-phosphate transaminase, EC 2.6.1.16
   L-glutamine + D-Fructose 6-phosphate -> L-glutamate(1-) + D-Glucosamine 6-phosphate  (cytosol)
   Genes: 596315.3.peg.1444

Genes: g.2602.peg.1816, g.2602.peg.975, 596315.3.peg.1444, g.2602.peg.1510, g.2602.peg.1175, 596315.3.peg.1063